O-glycan degradation in Escherichia coli EC1849
Subsystem of AGORA2 Escherichia coli EC1849, a genome-scale metabolic model of Escherichia coli EC1849, version 2.01. It holds 5 reactions and 3 genes.

- CMP-N-acetyl-beta-neuraminate(2-) + ganglioside GM1 <=> CMP + GD1b + H+ in the cytosol. GD1b synthase, encoded by BD85_RS22710 or WP_000347215.1.
- N-Acetyl-D-galactosaminyl-1,4-beta-N-acetylneuraminyl-2,3-alpha-D- galactosyl-1,4-beta-D-glucosylceramide + CMP-N-acetyl-beta-neuraminate(2-) <=> CMP + GD2 + H+ in the cytosol. GD2 synthase, encoded by BD85_RS22710 or WP_000347215.1.
- CMP-N-acetyl-beta-neuraminate(2-) + GT1a <=> CMP + GQ1 + H+ in the cytosol. GQ1 synthase, encoded by WP_000347215.1 or BD85_RS22710.
- CMP-N-acetyl-beta-neuraminate(2-) + N-acetylneuraminosyl-D-galactosyl-N-acetyl-D-galactosaminyl-(N-acetylneuraminosyl)-D-galactosyl-D-glucosylceramide dianion <=> CMP + GT1b + H+ in the cytosol. GT1b synthase, encoded by WP_000347215.1 or BD85_RS22710.
- GT1b + H2O => N-acetylneuraminate + GD1b in the cytosol. Sialidase, Cytosol (Neu2), encoded by WP_000871478.1.

Genes: BD85_RS22710, WP_000347215.1, WP_000871478.1